One subsystem of SRR22360831_bin.3 (ParkinsonLab/Chicken_microbiome), a genome-scale metabolic model of an organism or community that the file does not name: 5 reactions and 1 gene.
The model file names no subsystems; reactions are grouped by the subsystem or pathway that their identifiers have in BiGG, VMH, KEGG or MetaCyc, so a group may be only a fragment of its pathway.

reaction | equation | compartment | EC | gene rule | PMID
3-oxoadipate:NAD+ oxidoreductase | H+ + NADH + Maleylacetate => NAD + 3-Oxoadipate | cytosol | 1.3.1.32 | k141_103231_2168_744 | -
3-oxoadipate:NADP+ oxidoreductase | H+ + NADPH + Maleylacetate => NADP + 3-Oxoadipate | cytosol | 1.3.1.32 | k141_103231_2168_744 | -
vanillin:NAD oxidoreductase | H2O + NAD + Vanillin => 2 H+ + NADH + Vanillate | cytosol | 1.2.1.67 | k141_103231_2168_744 | -
Vanillin: NAD oxidoreductase (34dhbald) | H2O + NAD + Protocatechualdehyde <=> H+ + NADH + Protocatechuate | cytosol | 1.2.1.67 | k141_103231_2168_744 | -
maleylacetate reductase | H+ + NADH + 5-Methylmaleylacetate => NAD + 2-Methyl-3-oxoadipate | cytosol | 1.3.1.32 | k141_103231_2168_744 | -

Subsystem: pinoresinol degradation